KBase model GCF_000294515.1: Pyrimidine metabolism
Organism: Nocardiopsis alba ATCC BAA-2165
41 reactions and 38 genes.
The model file names no subsystems; reactions are grouped by the subsystem or pathway that their identifiers have in BiGG, VMH, KEGG or MetaCyc, so a group may be only a fragment of its pathway.

1. ATP:CMP phosphotransferase, EC 2.7.4.14, 2.7.4.25
   ATP + CMP + H+ <=> ADP + CDP  (cytosol)
   Genes: B005_RS17700

2. 2'-Deoxycytidine diphosphate:oxidized-thioredoxin 2'-oxidoreductase, EC 1.17.4.1
   CDP + trdrd => H2O + dCDP + trdox  (cytosol)
   Genes: B005_RS10200 or B005_RS10195

3. ATP:dCDP phosphotransferase, EC 2.7.4.6
   ATP + dCDP <=> ADP + dCTP  (cytosol)
   Genes: B005_RS02245

4. dCTP aminohydrolase, EC 3.5.4.13
   H2O + H+ + dCTP => NH3 + dUTP  (cytosol)
   Genes: B005_RS10380

5. ATP:dUDP phosphotransferase, EC 2.7.4.6
   ATP + dUDP <=> ADP + dUTP  (cytosol)
   Genes: B005_RS02245

6. dUTP nucleotidohydrolase, EC 3.6.1.19, 3.6.1.23
   H2O + dUTP => PPi + 2 H+ + dUMP  (cytosol)
   Genes: B005_RS24410

7. ATP:deoxyuridine 5'-phosphotransferase, EC 2.7.1.21
   ATP + Deoxyuridine <=> ADP + H+ + dUMP  (cytosol)
   Genes: B005_RS13410

8. 2'-Deoxyuridine 5'-monophosphate phosphohydrolase, EC 3.1.3.5
   H2O + dUMP => Phosphate + Deoxyuridine  (cytosol)
   Genes: B005_RS04660

9. deoxyuridine:orthophosphate 2-deoxy-D-ribosyltransferase, EC 2.4.2.1, 2.4.2.23, 2.4.2.3
   Phosphate + Deoxyuridine <=> Uracil + deoxyribose-1-phosphate  (cytosol)
   Genes: B005_RS17725 and B005_RS00915 and B005_RS05090

10. uracil hydro-lyase (adding D-ribose 5-phosphate;pseudouridine-5'-phosphate-forming), EC 3.2.-.-, 4.2.1.70
   Uracil + ribose-5-phosphate => H2O + Pseudouridine 5'-phosphate  (cytosol)
   Genes: (B005_RS03275 and B005_RS12445) or (B005_RS17685 and B005_RS17265)

11. UMP:diphosphate phospho-alpha-D-ribosyltransferase, EC 2.4.2.9
   Uracil + PRPP => PPi + H+ + UMP  (cytosol)
   Genes: B005_RS00295 and B005_RS09080

12. Uridine 5'-monophosphate phosphohydrolase, EC 3.1.3.5
   H2O + UMP => Phosphate + Uridine  (cytosol)
   Genes: B005_RS04660

13. ATP:UMP phosphotransferase, EC 2.7.4.14, 2.7.4.22, 2.7.4.4
   ATP + H+ + UMP => ADP + UDP  (cytosol)

14. thymidine:phosphate deoxy-alpha-D-ribosyltransferase, EC 2.4.2.2, 2.4.2.4
   Phosphate + Thymidine <=> Thymine + deoxyribose-1-phosphate  (cytosol)
   Genes: B005_RS00855

15. 5,10-Methylenetetrahydrofolate:dUMP C-methyltransferase, EC 2.1.1.45
   5-10-Methylenetetrahydrofolate + dUMP => dTMP + Dihydrofolate  (cytosol)

16. Thymidylate 5'-phosphohydrolase, EC 3.1.3.35, 3.1.3.5
   H2O + dTMP => Phosphate + Thymidine  (cytosol)
   Genes: B005_RS04660

17. ATP:thymidine 5'-phosphotransferase, EC 2.7.1.21
   ATP + Thymidine <=> ADP + H+ + dTMP  (cytosol)
   Genes: B005_RS13410

18. ATP:dTMP phosphotransferase, EC 2.7.4.12, 2.7.4.13, 2.7.4.9
   ATP + H+ + dTMP <=> ADP + dTDP  (cytosol)
   Genes: B005_RS11510

19. ATP:dTDP phosphotransferase, EC 2.7.4.6
   ATP + dTDP <=> ADP + TTP  (cytosol)
   Genes: B005_RS02245

20. ATP:dCMP phosphotransferase, EC 2.7.4.14, 2.7.4.25
   ATP + H+ + dCMP <=> ADP + dCDP  (cytosol)
   Genes: B005_RS17700

21. NADPH:oxidized-thioredoxin oxidoreductase, EC 1.6.4.5, 1.8.1.9
   NADPH + H+ + trdox <=> NADP + trdrd  (cytosol)
   Genes: B005_RS01475 and B005_RS21895 and B005_RS07300 and B005_RS21890 and B005_RS08950

22. 2'-Deoxyuridine 5'-diphosphate:oxidized-thioredoxin 2'-oxidoreductase, EC 1.17.4.1
   UDP + trdrd => H2O + dUDP + trdox  (cytosol)
   Genes: B005_RS10200 or B005_RS10195

23. ATP:CDP phosphotransferase, EC 2.7.4.6
   ATP + CDP <=> ADP + CTP  (cytosol)
   Genes: B005_RS02245

24. UTP:ammonia ligase(ADP-forming), EC 6.3.4.2
   ATP + NH3 + UTP <=> ADP + Phosphate + CTP + 2 H+  (cytosol)
   Genes: B005_RS17650

25. CTP aminohydrolase, EC 3.5.4.13
   H2O + CTP + H+ => NH3 + UTP  (cytosol)
   Genes: B005_RS10380

26. UTP:L-glutamine amido-ligase (ADP-forming), EC 6.3.4.2
   H2O + ATP + L-Glutamine + UTP => ADP + Phosphate + L-Glutamate + CTP + 2 H+  (cytosol)
   Genes: B005_RS17650

27. ATP:UDP phosphotransferase, EC 2.7.4.6
   ATP + UDP <=> ADP + UTP  (cytosol)
   Genes: B005_RS02245

28. 2'-Deoxycytidine 5'-monophosphate phosphohydrolase, EC 3.1.3.-, 3.1.3.5
   H2O + dCMP => Phosphate + Deoxycytidine  (cytosol)
   Genes: B005_RS04660

29. Deoxycytidine aminohydrolase, EC 3.5.4.14, 3.5.4.5
   H2O + H+ + Deoxycytidine => NH3 + Deoxyuridine  (cytosol)
   Genes: B005_RS00860

30. Cytosine aminohydrolase, EC 3.5.4.1
   H2O + H+ + Cytosine => NH3 + Uracil  (cytosol)
   Genes: B005_RS18470 and B005_RS23620 and B005_RS01555

31. Orotidine-5'-phosphate:diphosphate phospho-alpha-D-ribosyl-transferase, EC 2.4.2.10
   PRPP + Orotate => PPi + H+ + Orotidylic acid  (cytosol)
   Genes: B005_RS10070

32. orotidine-5'-phosphate carboxy-lyase (UMP-forming), EC 4.1.1.23
   H+ + Orotidylic acid => CO2 + UMP  (cytosol)
   Genes: B005_RS00260

33. (S)-Dihydroorotate amidohydrolase, EC 3.5.2.3
   H2O + S-Dihydroorotate <=> H+ + N-Carbamoyl-L-aspartate  (cytosol)
   Genes: B005_RS22955 and B005_RS00285 and B005_RS23630

34. Cytidine-5'-monophosphate phosphohydrolase, EC 3.1.3.5, 3.1.3.91
   H2O + CMP => Phosphate + Cytidine  (cytosol)
   Genes: B005_RS04660

35. ITP:cytidine 5'-phosphotransferase, EC 2.7.1.48
   ITP + Cytidine <=> CMP + H+ + IDP  (cytosol)
   Genes: B005_RS17700

36. Cytidine aminohydrolase, EC 3.5.4.5
   H2O + H+ + Cytidine => NH3 + Uridine  (cytosol)
   Genes: B005_RS00860

37. 5-Methylcytosine aminohydrolase, EC 3.5.4.1
   H2O + H+ + 5-Methylcytosine => NH3 + Thymine  (cytosol)
   Genes: B005_RS18470 and B005_RS23620 and B005_RS01555

38. hydrogen-carbonate:L-glutamine amido-ligase (ADP-forming, carbamate-phosphorylating), EC 6.3.5.5
   H2O + 2 ATP + L-Glutamine + H2CO3 => 2 ADP + Phosphate + L-Glutamate + 2 H+ + Carbamoylphosphate  (cytosol)
   Genes: B005_RS00275 and B005_RS00280

39. Carbamoyl-phosphate:L-aspartate carbamoyltransferase, EC 2.1.3.2
   L-Aspartate + Carbamoylphosphate => Phosphate + H+ + N-Carbamoyl-L-aspartate  (cytosol)
   Genes: B005_RS00290

40. 5,6-Dihydrouracil amidohydrolase, EC 3.5.2.2
   H2O + Hydrouracil => H+ + 3-Ureidopropanoate  (cytosol)
   Genes: B005_RS12580

41. 5,6-Dihydrothymine amidohydrolase, EC 3.5.2.2
   H2O + Dihydrothymine => H+ + 3-Ureidoisobutyrate  (cytosol)
   Genes: B005_RS12580

Genes: B005_RS17700, B005_RS02245, B005_RS04660, B005_RS00260, B005_RS18470, B005_RS23620, B005_RS01555, B005_RS10070, B005_RS22955, B005_RS00285, B005_RS23630, B005_RS00855, B005_RS13410, B005_RS03275, B005_RS12445, B005_RS17685, B005_RS17265, B005_RS00295, B005_RS09080, B005_RS17650, B005_RS00290, B005_RS10380, B005_RS00275, B005_RS00280, B005_RS00860, B005_RS12580, B005_RS10200, B005_RS10195, B005_RS17725, B005_RS00915, B005_RS05090, B005_RS24410, B005_RS11510, B005_RS01475, B005_RS21895, B005_RS07300, B005_RS21890, B005_RS08950